Path2Models BMID000000140365: Histidine metabolism
Organism: Bacillus halodurans (strain ATCC BAA-125 / DSM 18197 / FERM 7344 / JCM 9153 / C-125)
19 reactions and 35 genes.
The model assigns no subsystems; reactions are grouped by the KEGG pathway of their KEGG reaction, so a group may be only a fragment of its pathway. Arrows are two-way because the pipeline did not curate directions.

- H(+) + H2O + 4-Imidazolone-5-propanoate <-> H(+) + N-formimidoyl-L-glutamate(1-) in the intracellular. 4-imidazolone-5-propanoate amidohydrolase (EC 3.5.2.7), encoded by BH1984 or MetaCyc_GJC5_2068_MONOMER.
- H2O + N-formimidoyl-L-glutamate(1-) <-> formamide + L-glutamate in the intracellular. N-Formimino-L-glutamate formiminohydrolase (EC 3.5.3.8), encoded by BH1985 or MetaCyc_GJC5_2069_MONOMER.
- 3-(imidazol-4-yl)-2-oxopropyl phosphate(2-) + L-glutamate <-> L-histidinol phosphate(1-) + 2-oxoglutarate in the intracellular. 5-Amino-2-oxopentanoate:2-oxoglutarate aminotransferase (EC 2.6.1.9), encoded by BH1665 or MetaCyc_GJC5_1749_MONOMER.
- H(+) + H2O + 4-oxoglutaramate <-> H(+) + NH4(+) + 2-oxoglutarate in the intracellular. R00270, no gene assigned.
- NH4(+) + trans-urocanate <-> L-histidine zwitterion in the intracellular. L-histidine ammonia-lyase (urocanate-forming) (EC 4.3.1.3), encoded by BH1982 or MetaCyc_GJC5_2066_MONOMER.
- H2O + L-histidinal + NAD(+) <-> 2 H(+) + NADH(2-) + L-histidine zwitterion in the intracellular. L-histidinal:NAD+ oxidoreductase (EC 1.1.1.23), encoded by BH3582 or MetaCyc_GJC5_3685_MONOMER.
- H(+) + S-adenosyl-L-homocysteine + N(pros)-methyl-L-histidine <-> L-histidine zwitterion + S-adenosyl-L-methionine in the intracellular. S-adenosyl-L-methionine:L-histidine N-methyltransferase (EC 2.1.1.-), encoded by BH0897 or BH1828.
- 2 H(+) + NADH(2-) + imidazole-4-acetate <-> imidazole-4-acetaldehyde + H2O + NAD(+) in the intracellular. Imidazole acetaldehyde:NAD+ oxidoreductase (EC 1.2.1.3), encoded by BH0539 or BH0681 or BH0865 or BH1005 or BH2010 or MetaCyc_GJC5_590_MONOMER.
- H(+) + NADH(2-) + L-histidinal <-> L-histidinol(1+) + NAD(+) in the intracellular. L-Histidinol:NAD+ oxidoreductase (EC 1.1.1.23), encoded by BH3582 or MetaCyc_GJC5_3685_MONOMER.
- L-histidinol(1+) + phosphate <-> L-histidinol phosphate(1-) + H2O in the intracellular. L-Histidinol-phosphate phosphohydrolase (EC 3.1.3.15), encoded by BH3206 or MetaCyc_GJC5_3305_MONOMER.
- H(+) + D-erythro-1-(imidazol-4-yl)glycerol 3-phosphate(2-) + 5-amino-1-(5-phospho-D-ribosyl)imidazole-4-carboxamide(2-) + L-glutamate <-> 5-[(5-phospho-1-deoxy-D-ribulos-1-ylimino)methylamino]-1-(5-phospho-D-ribosyl)imidazole-4-carboxamide + L-glutamine zwitterion in the intracellular. R04558 (EC 2.4.2.-, 4.1.3.-), encoded by BH3578 or BH3580 or MetaCyc_GJC5_3681_MONOMER or MetaCyc_GJC5_3683_MONOMER.
- 1-(5-phospho-D-ribosyl)-5-[(5-phospho-D-ribosylamino)methylideneamino]imidazole-4-carboxamide(4-) <-> 5-[(5-phospho-1-deoxy-D-ribulos-1-ylimino)methylamino]-1-(5-phospho-D-ribosyl)imidazole-4-carboxamide in the intracellular. N-(5'-Phospho-D-ribosylformimino)-5-amino-1- (5''-phospho-D-ribosyl)-4-imidazolecarboxamide ketol-isomerase (EC 5.3.1.16), encoded by BH3579 or MetaCyc_GJC5_3682_MONOMER.
- L-glutamate + 5-formimidoyltetrahydrofolate(2-) <-> N-formimidoyl-L-glutamate(1-) + (6S)-5,6,7,8-tetrahydrofolate in the intracellular. 5-Formiminotetrahydrofolate:L-glutamate N-formiminotransferase (EC 2.1.2.5, 4.3.1.4), encoded by BH1985.
- H(+) + 4-Imidazolone-5-propanoate <-> H(+) + H2O + trans-urocanate in the intracellular. 4,5-Dihydro-4-oxo-5-imidazolepropanoate hydro-lyase (EC 4.2.1.49), encoded by BH1983 or MetaCyc_GJC5_2067_MONOMER.
- ATP + 5-phosphoribosyl diphosphate <-> diphosphate(3-) + 1-(5-phospho-D-ribosyl)-ATP in the intracellular. 1-(5-phospho-D-ribosyl)-ATP:diphosphate phospho-alpha-D-ribosyl-transferase (EC 2.4.2.17), encoded by BH3583 or BH3584 or MetaCyc_GJC5_3686_MONOMER.
- H(+) + diphosphate(3-) + 1-(5-phosphoribosyl)-5'-AMP <-> 1-(5-phospho-D-ribosyl)-ATP + H2O in the intracellular. Phosphoribosyl-ATP pyrophosphohydrolase (EC 3.6.1.31), encoded by BH3577 or MetaCyc_GJC5_3680_MONOMER.
- 3-(imidazol-4-yl)-2-oxopropyl phosphate(2-) + H2O <-> D-erythro-1-(imidazol-4-yl)glycerol 3-phosphate(2-) in the intracellular. D-erythro-1-(Imidazol-4-yl)glycerol 3-phosphate hydro-lyase (EC 4.2.1.19), encoded by BH3581 or MetaCyc_GJC5_3684_MONOMER.
- 1-(5-phospho-D-ribosyl)-5-[(5-phospho-D-ribosylamino)methylideneamino]imidazole-4-carboxamide(4-) <-> 1-(5-phosphoribosyl)-5'-AMP + H2O in the intracellular. 1-(5-phospho-D-ribosyl)-AMP 1,6-hydrolase (EC 3.5.4.19), encoded by BH3577 or MetaCyc_GJC5_3680_MONOMER.
- H(+) + H2O + 4-Imidazolone-5-propanoate <-> H(+) + formyl-isoglutamine in the intracellular. R04282, no gene assigned.

Genes: BH1985, MetaCyc_GJC5_2069_MONOMER, BH1984, MetaCyc_GJC5_2068_MONOMER, BH1983, MetaCyc_GJC5_2067_MONOMER, BH1982, MetaCyc_GJC5_2066_MONOMER, BH0539, BH0681, BH0865, BH1005, BH2010, MetaCyc_GJC5_590_MONOMER, BH3583, BH3584, MetaCyc_GJC5_3686_MONOMER, BH3582, MetaCyc_GJC5_3685_MONOMER, BH3206, MetaCyc_GJC5_3305_MONOMER, BH1665, MetaCyc_GJC5_1749_MONOMER, BH3581, MetaCyc_GJC5_3684_MONOMER, BH3579, MetaCyc_GJC5_3682_MONOMER, BH3577, MetaCyc_GJC5_3680_MONOMER, BH3578, BH3580, MetaCyc_GJC5_3681_MONOMER, MetaCyc_GJC5_3683_MONOMER, BH0897, BH1828